Plasmodium falciparum 3D7_GCF_000002765.6.faa (wupeng1998/PEAR): Pyruvate metabolism
Organism: Plasmodium falciparum 3D7
8 reactions and 2 genes.
The model file names no subsystems; reactions are grouped by the subsystem or pathway that their identifiers have in BiGG, VMH, KEGG or MetaCyc, so a group may be only a fragment of its pathway.

- Flavin adenine dinucleotide oxidized + L-Malate -> Flavin adenine dinucleotide reduced + Oxaloacetate in the cytosol. (S)-Malate:(acceptor) oxidoreductase (EC 1.1.5.4), no gene assigned.
- Reduced glutathione + D-Lactaldehyde + Nicotinamide adenine dinucleotide <-> H+ + (R)-S-Lactoylglutathione + Nicotinamide adenine dinucleotide - reduced in the cytosol. D-Lactaldehyde NAD+ oxidoreductase (glutathione-formylating), no gene assigned.
- D-Lactate + Nicotinamide adenine dinucleotide <-> H+ + Nicotinamide adenine dinucleotide - reduced + Pyruvate in the cytosol. D-lactate dehydrogenase (EC 1.1.1.28), no gene assigned.
- L-Lactate + O2 -> Acetate + CO2 + H2O in the cytosol. LO (EC 1.13.12.4), no gene assigned.
- Acetate + ATP <-> Acetyl-adenylate + Diphosphate in the cytosol. AADb, no gene assigned.
- Acetyl-adenylate + Coenzyme A <-> Acetyl-CoA + AMP in the cytosol. AADa, no gene assigned.
- Acetate + ATP + Coenzyme A -> Acetyl-CoA + AMP + Diphosphate in the cytosol. Acetyl-CoA synthetase (EC 6.2.1.1), encoded by XP_966261.1.
- ATP [cytosol] + H2O [cytosol] + Sodium [cytosol] -> ADP [cytosol] + H+ [cytosol] + Sodium [extracellular space] + Phosphate [cytosol]. Sodium transport out via ABC system (EC 3.6.3.15, 3.6.3.7), encoded by XP_001348495.2.